alpha-Linolenic acid metabolism in Rhizobium sp. (strain NGR234)
Subsystem of Path2Models BMID000000141777, a genome-scale metabolic model of Rhizobium sp. (strain NGR234). It holds 10 reactions and 17 genes.
The model assigns no subsystems; reactions are grouped by the KEGG pathway of their KEGG reaction, so a group may be only a fragment of its pathway. Arrows are two-way because the pipeline did not curate directions.

1. R07899 (MNXR17658_i), EC 2.3.1.16
   CoA + OPC4-3-ketoacyl-CoA <-> acetyl-CoA(4-) + jasmonoyl-CoA  (intracellular)
   Genes: NGR_b21430 or MetaCyc_GBYN_5834_MONOMER or MetaCyc_GBYN_2613_MONOMER or MetaCyc_GBYN_167_MONOMER
   KEGG R07899

2. R07902 (MNXR60559_i), EC 3.1.2.20, 3.2.1.-
   H2O + jasmonoyl-CoA <-> H(+) + CoA + (+)-7-iso-jasmonate  (intracellular)
   Genes: MetaCyc_GBYN_1743_MONOMER or MetaCyc_GBYN_3139_MONOMER
   KEGG R07902

3. R07895 (MNXR17654_i), EC 2.3.1.16
   CoA + OPC6-3-ketoacyl-CoA <-> acetyl-CoA(4-) + OPC4-CoA  (intracellular)
   Genes: NGR_b21430 or MetaCyc_GBYN_5834_MONOMER or MetaCyc_GBYN_2613_MONOMER or MetaCyc_GBYN_167_MONOMER
   KEGG R07895

4. R07891 (MNXR17650_i), EC 2.3.1.16
   CoA + OPC8-3-ketoacyl-CoA <-> acetyl-CoA(4-) + OPC6-CoA  (intracellular)
   Genes: NGR_b21430 or MetaCyc_GBYN_5834_MONOMER or MetaCyc_GBYN_2613_MONOMER or MetaCyc_GBYN_167_MONOMER
   KEGG R07891

5. R07898 (MNXR17657_i), EC 1.1.1.211, 1.1.1.35
   H(+) + NADH(2-) + OPC4-3-ketoacyl-CoA <-> OPC4-3-hydroxyacyl-CoA + NAD(+)  (intracellular)
   Genes: MetaCyc_GBYN_166_MONOMER or MetaCyc_GBYN_2152_MONOMER or MetaCyc_GBYN_2601_MONOMER or MetaCyc_GBYN_3960_MONOMER
   KEGG R07898

6. R07897 (MNXR17656_i), EC 4.2.1.17, 4.2.1.74
   H2O + OPC4-trans-2-enoyl-CoA <-> OPC4-3-hydroxyacyl-CoA  (intracellular)
   Genes: MetaCyc_GBYN_4859_MONOMER or MetaCyc_GBYN_490_MONOMER or MetaCyc_GBYN_1023_MONOMER or MetaCyc_GBYN_2601_MONOMER or MetaCyc_GBYN_2602_MONOMER or MetaCyc_GBYN_2606_MONOMER or MetaCyc_GBYN_3287_MONOMER or MetaCyc_GBYN_3699_MONOMER
   KEGG R07897

7. R07894 (MNXR17653_i), EC 1.1.1.211, 1.1.1.35
   H(+) + NADH(2-) + OPC6-3-ketoacyl-CoA <-> OPC6-3-hydroxyacyl-CoA + NAD(+)  (intracellular)
   Genes: MetaCyc_GBYN_166_MONOMER or MetaCyc_GBYN_2152_MONOMER or MetaCyc_GBYN_2601_MONOMER or MetaCyc_GBYN_3960_MONOMER
   KEGG R07894

8. R07893 (MNXR17652_i), EC 4.2.1.17, 4.2.1.74
   H2O + OPC6-trans-2-enoyl-CoA <-> OPC6-3-hydroxyacyl-CoA  (intracellular)
   Genes: MetaCyc_GBYN_4859_MONOMER or MetaCyc_GBYN_490_MONOMER or MetaCyc_GBYN_1023_MONOMER or MetaCyc_GBYN_2601_MONOMER or MetaCyc_GBYN_2602_MONOMER or MetaCyc_GBYN_2606_MONOMER or MetaCyc_GBYN_3287_MONOMER or MetaCyc_GBYN_3699_MONOMER
   KEGG R07893

9. R07890 (MNXR17649_i), EC 1.1.1.211, 1.1.1.35
   H(+) + NADH(2-) + OPC8-3-ketoacyl-CoA <-> OPC8-3-hydroxyacyl-CoA + NAD(+)  (intracellular)
   Genes: MetaCyc_GBYN_166_MONOMER or MetaCyc_GBYN_2152_MONOMER or MetaCyc_GBYN_2601_MONOMER or MetaCyc_GBYN_3960_MONOMER
   KEGG R07890

10. R07889 (MNXR17648_i), EC 4.2.1.17, 4.2.1.74
   H2O + OPC8-trans-2-enoyl-CoA <-> OPC8-3-hydroxyacyl-CoA  (intracellular)
   Genes: MetaCyc_GBYN_4859_MONOMER or MetaCyc_GBYN_490_MONOMER or MetaCyc_GBYN_1023_MONOMER or MetaCyc_GBYN_2601_MONOMER or MetaCyc_GBYN_2602_MONOMER or MetaCyc_GBYN_2606_MONOMER or MetaCyc_GBYN_3287_MONOMER or MetaCyc_GBYN_3699_MONOMER
   KEGG R07889